Pathway: Quorum sensing - Sphingomonas sp. MS122
KEGG pathway spms02024
Organism: Sphingomonas sp. MS122 (Prokaryotes > Bacteria > Alphaproteobacteria > Sphingomonas)
Projected from a reference pathway through KEGG orthologs, so not all of it need apply to this organism.
Only part of this genome's gene assignments is listed here.
Class: Cellular Processes > Cellular community - prokaryotes

Genes
ribA (ACO227_06655): GTP cyclohydrolase II [K01497; EC 3.5.4.25]
secB (ACO227_18970): preprotein translocase subunit SecB [K03071]
secE (ACO227_11045): preprotein translocase subunit SecE [K03073]
secG (ACO227_16325): preprotein translocase subunit SecG [K03075]
secY (ACO227_12570): preprotein translocase subunit SecY [K03076]
ffh (ACO227_14165): signal recognition particle subunit SRP54 [K03106; EC 3.6.5.4]
ftsY (ACO227_14140): fused signal recognition particle receptor [K03110]
yajC (ACO227_11640): preprotein translocase subunit YajC [K03210]
yidC (ACO227_18915): YidC/Oxa1 family membrane protein insertase [K03217]
ribD (ACO227_07285): diaminohydroxyphosphoribosylaminopyrimidine deaminase / 5-amino-6-(5-phosphoribosylamino)uracil reductase [K11752; EC 3.5.4.26, 1.1.1.193]
